One subsystem of AGORA2 Streptococcus agalactiae GB00241, a genome-scale metabolic model of Streptococcus agalactiae GB00241, version 2.01: 70 reactions and 50 genes.

- 2,3-cyclic UMP(1-) + H2O → 3-UMP(2-) + H+ in the cytosol. 2,3-Cyclic UMP 3-nucleotidohydrolase (EC 3.1.4.16), encoded by WP_000033919.1 or SAG0319_RS117780.
- 2,3-Cyclic CMP + H2O → 3-cmp + H+ in the cytosol. 2,3-Cyclic CMP 3-nucleotidohydrolase (EC 3.1.4.16), encoded by WP_000033919.1 or SAG0319_RS117780.
- 2,3-Cyclic AMP + H2O → 3-AMP(2-) + H+ in the cytosol. 2,3-Cyclic AMP 3-nucleotidohydrolase (EC 3.1.4.16), encoded by WP_000033919.1 or SAG0319_RS117780.
- 2,3-Cyclic GMP + H2O → 3-GMP + H+ in the cytosol. 2,3-Cyclic GMP 3-nucleotidohydrolase (EC 3.1.4.16), encoded by WP_000033919.1 or SAG0319_RS117780.
- AMP + ATP ⇌ 2 ADP in the cytosol. Adenylate Kinase (EC 2.7.4.3), encoded by 1154910.3.160_17.peg.
- AMP + GTP ⇌ ADP + GDP in the cytosol. Adentylate Kinase (GTP) (EC 2.7.4.10, 2.7.4.4), encoded by 1154910.3.160_17.peg.
- ATP → 3,5-cyclic AMP(1-) + Diphosphate in the cytosol. Adenylate Cyclase (EC 4.6.1.1), encoded by (WP_000149081.1 or SAG0319_RS119810) or (WP_000149081.1 or SAG0319_RS119810).
- ADPribose + H2O → AMP + 2 H+ + alpha-D-Ribose 5-phosphate in the cytosol. ADPribose Diphosphatase (EC 3.6.1.13), encoded by QOR44_RS07540 [WP_000344991.1] or SAG0319_RS116390.
- H2O + adenosine 3,5-bismonophosphate(4-) → AMP + phosphate in the cytosol. 3, 5-Bisphosphate Nucleotidase (EC 3.1.3.7, 3.1.3.97), no gene assigned.
- ATP + Cytidine → ADP + CMP + H+ in the cytosol. ATPcytidine 5-Phosphotransferase (EC 2.7.1.213, 2.7.1.48), encoded by SAG0319_RS113750 or udk [WP_001227823.1].
- Cytidine + GTP → CMP + GDP + H+ in the cytosol. cytidine kinase (GTP) (EC 2.7.1.213, 2.7.1.48), encoded by SAG0319_RS113750 or udk [WP_001227823.1].
- ATP + CMP ⇌ ADP + CDP in the cytosol. Cytidylate Kinase (CMP) (EC 2.7.4.14, 2.7.4.25), encoded by SAG0319_RS117070 or WP_001084717.1.
- AMP + CTP ⇌ ADP + CDP in the cytosol. adenylate kinase (CTP), encoded by 1154910.3.160_17.peg.
- ATP + CDP ⇌ ADP + CTP in the cytosol. Nucleoside-Diphosphate Kinase (ATP:CDP) (EC 2.7.4.6), encoded by SAG0319_RS114100 or WP_000438314.1.
- CTP + Reduced thioredoxin → dCTP + H2O + Oxidized thioredoxin in the cytosol. ribonucleoside-triphosphate reductase (CTP) (EC 1.17.4.2), encoded by SAG0319_RS114370.
- AMP + dCTP ⇌ ADP + dCDP in the cytosol. adenylate kinase (dCTP), encoded by 1154910.3.160_17.peg.
- ATP + dCMP ⇌ ADP + dCDP in the cytosol. Cytidylate Kinase (dCMP) (EC 2.7.4.13, 2.7.4.14, 2.7.4.25), encoded by WP_001084717.1 or SAG0319_RS117070.
- ATP + dCDP ⇌ ADP + dCTP in the cytosol. Nucleoside-Diphosphate Kinase (ATP:dCDP) (EC 2.7.4.6), encoded by SAG0319_RS114100 or WP_000438314.1.
- CDP + Reduced thioredoxin → dCDP + H2O + Oxidized thioredoxin in the cytosol. Ribonucleoside-Diphosphate Reductase (CDP) (EC 1.17.4.1), encoded by (SAG0319_RS114585 or SAG0319_RS113715) and (SAG0319_RS117775 or SAG0319_RS114590) and (SAG0319_RS113710 or SAG0319_RS114595).
- ATP + Deoxyuridine → ADP + dUMP + H+ in the cytosol. Deoxyuridine Kinase (ATP:Deoxyuridine) (EC 2.7.1.145, 2.7.1.21), encoded by SAG0319_RS119895 or WP_000068112.1.
- dUMP + 5,10-Methylenetetrahydrofolate → 7,8-Dihydrofolate + dTMP in the cytosol. Thymidylate Synthase (EC 2.1.1.45), encoded by 1154910.3.966_20.peg.
- ATP + dTMP → ADP + dTDP in the cytosol. DTMP Kinase (EC 2.7.4.12, 2.7.4.13, 2.7.4.9), encoded by SAG0319_RS116235 or WP_000715594.1.
- AMP + dTTP ⇌ ADP + dTDP in the cytosol. adenylate kinase (dTTP), encoded by 1154910.3.160_17.peg.
- ATP + dTDP ⇌ ADP + dTTP in the cytosol. Nucleoside-Diphosphate Kinase (ATP:dTDP) (EC 2.7.4.6), encoded by SAG0319_RS114100 or WP_000438314.1.
- ATP + dUMP ⇌ ADP + dUDP in the cytosol. ATP:dUMP Phosphotransferase (EC 3.2.1.18), encoded by (SAG0319_RS112375 or gmk [WP_000003861.1]) or WP_000715594.1.
- AMP + dUTP ⇌ ADP + dUDP in the cytosol. adenylate kinase (dUTP), encoded by 1154910.3.160_17.peg.
- ATP + dUDP ⇌ ADP + dUTP in the cytosol. Nucleoside-Diphosphate Kinase (ATP:dUDP) (EC 2.7.4.6), encoded by SAG0319_RS114100 or WP_000438314.1.
- Deoxyuridine + phosphate ⇌ 2-Deoxy-D-ribose 1-phosphate + uracil in the cytosol. Deoxyuridine Phosphorylase (EC 2.4.2.1, 2.4.2.2, 2.4.2.3, 2.4.2.4), encoded by (SAG0319_RS119380 or SAG0319_RS119370) or (WP_001866071.1 or deoD [WP_000022113.1] or WP_000173387.1).
- ATP + GDP ⇌ ADP + GTP in the cytosol. Nucleoside-Diphosphate Kinase (ATP:GDP) (EC 2.7.4.6), encoded by SAG0319_RS114100 or WP_000438314.1.
- ATP + dIDP ⇌ ADP + dITP(4-) in the cytosol. Nucleoside-Diphosphate Kinase (ATP:DIDP) (EC 2.7.4.6), encoded by WP_000438314.1.
- ATP + UDP ⇌ ADP + UTP in the cytosol. Nucleoside-Diphosphate Kinase (ATP:UDP) (EC 2.7.4.6), encoded by 1154910.3.1652_16.peg.
- ATP + Ammonium + UTP → ADP + CTP + 2 H+ + phosphate in the cytosol. CTP Synthase (NH3) (EC 6.3.4.2), encoded by SAG0319_RS111625 or (SAG0319_RS111715 or WP_000514047.1).
- Cytidine + UTP → CMP + H+ + UDP in the cytosol. UTPcytidine 5-phosphotransferase (EC 2.7.1.48), encoded by SAG0319_RS113750 or udk [WP_001227823.1].
- Reduced thioredoxin + UTP → dUTP + H2O + Oxidized thioredoxin in the cytosol. ribonucleoside-triphosphate reductase (UTP) (EC 1.17.4.2), encoded by SAG0319_RS114370.
- AMP + UTP ⇌ ADP + UDP in the cytosol. Uridine triphosphate:AMP phosphotransferase (EC 2.7.4.10), encoded by 1154910.3.160_17.peg.
- ATP + Nucleoside phosphate ⇌ ADP + Nucleoside diphosphate in the cytosol. ATP:nucleoside-phosphate phosphotransferase, encoded by SAG0319_RS112375 or gmk [WP_000003861.1].
- AMP + H2O → Adenosine + phosphate in the cytosol. 5-Nucleotidase (AMP) (EC 3.1.3.5), encoded by SAG0319_RS117340.
- Adenosine + ATP → ADP + AMP + H+ in the cytosol. Adenosine Kinase (EC 2.7.1.20, 2.7.1.74), encoded by SAG0319_RS116585 or WP_000930245.1.
- Adenosine + phosphate ⇌ Adenine + alpha-D-Ribose 1-phosphate in the cytosol. Purine-Nucleoside Phosphorylase (Adenosine) (EC 2.4.2.1), encoded by (SAG0319_RS119370 or SAG0319_RS119380) or (WP_001866071.1 or WP_000173387.1 or deoD [WP_000022113.1]).
- phosphate + xanthosine ⇌ alpha-D-Ribose 1-phosphate + Xanthine in the cytosol. Purine-Nucleoside Phosphorylase (Xanthosine) (EC 2.4.2.-, 2.4.2.1), encoded by (SAG0319_RS119370 or SAG0319_RS119380) or (WP_001866071.1 or WP_000173387.1 or deoD [WP_000022113.1]).
- ADP + Reduced thioredoxin → dADP + H2O + Oxidized thioredoxin in the cytosol. Ribonucleoside-Diphosphate Reductase (ADP) (EC 1.17.4.1), encoded by (SAG0319_RS114585 or SAG0319_RS113715) and (SAG0319_RS117775 or SAG0319_RS114590) and (SAG0319_RS113710 or SAG0319_RS114595).
- AMP + dATP ⇌ ADP + dADP in the cytosol. adenylate kinase (dATP), encoded by 1154910.3.160_17.peg.
- dATP + GMP ⇌ dADP + GDP in the cytosol. guanylate kinase (GMPdATP) (EC 2.7.4.8), encoded by gmk [WP_000003861.1] or SAG0319_RS112375.
- ATP + dADP ⇌ ADP + dATP in the cytosol. Nucleoside-Diphosphate Kinase (ATP:dADP) (EC 2.7.4.6), encoded by SAG0319_RS114100 or WP_000438314.1.
- ATP + dAMP(2-) ⇌ ADP + dADP in the cytosol. ATP:AMP Phosphotransferase Ec:2.7.4.11, encoded by WP_001050420.1 or SAG0319_RS121235.
- GDP + Reduced thioredoxin → dGDP + H2O + Oxidized thioredoxin in the cytosol. Ribonucleoside-Diphosphate Reductase (GDP) (EC 1.17.4.1), encoded by (SAG0319_RS113715 or SAG0319_RS114585) and (SAG0319_RS114590 or SAG0319_RS117775) and (SAG0319_RS114595 or SAG0319_RS113710).
- AMP + dGTP ⇌ ADP + dGDP in the cytosol. adenylate kinase (dGTP), encoded by 1154910.3.160_17.peg.
- ATP + dGMP ⇌ ADP + dGDP in the cytosol. Deoxyguanylate Kinase (dGMP:ATP) (EC 2.7.4.12, 2.7.4.13, 2.7.4.8), encoded by (SAG0319_RS112375 or gmk [WP_000003861.1]) or (SAG0319_RS112375 or gmk [WP_000003861.1]).
- ATP + dGDP ⇌ ADP + dGTP in the cytosol. Nucleoside-Diphosphate Kinase (ATP:dGDP) (EC 2.7.4.6), encoded by SAG0319_RS114100 or WP_000438314.1.
- dGTP + H2O → Deoxyguanosine + triphosphate(5-) in the cytosol. Nucleoside triphosphate tripolyhydrolase (EC 3.1.5.1), encoded by SAG0319_RS118495.
- ATP + Deoxyguanosine → ADP + dGMP + H+ in the cytosol. ATP:Deoxyguanosine 5-Phosphotransferase (EC 2.7.1.113), encoded by (SAG0319_RS118085 and (SAG0319_RS118085 or WP_000909527.1)) or SAG0319_RS118085.
- dGMP + H2O → Deoxyguanosine + phosphate in the cytosol. 5-Nucleotidase (dGMP) (EC 3.1.3.5, 3.1.3.89), encoded by SAG0319_RS117340.
- AMP + triphosphate(5-) ⇌ ADP + Diphosphate in the cytosol. adenylate kinase (Inorganic triphosphate) (EC 2.7.4.3), encoded by WP_001050420.1 or SAG0319_RS121235.
- Reduced thioredoxin + UDP → dUDP + H2O + Oxidized thioredoxin in the cytosol. Ribonucleoside-Diphosphate Reductase (UDP) (EC 1.17.4.1), encoded by (SAG0319_RS114585 or SAG0319_RS113715) and (SAG0319_RS117775 or SAG0319_RS114590) and (SAG0319_RS114595 or SAG0319_RS113710).
- ATP + Reduced thioredoxin → dATP + H2O + Oxidized thioredoxin in the cytosol. ribonucleoside-triphosphate reductase (ATP) (EC 1.17.4.2), encoded by SAG0319_RS114370.
- GTP + Reduced thioredoxin → dGTP + H2O + Oxidized thioredoxin in the cytosol. ribonucleoside-triphosphate reductase (GTP) (EC 1.17.4.2), encoded by SAG0319_RS114370.
- ATP + Thymidine → ADP + dTMP + H+ in the cytosol. Thymidine Kinase (ATP:Thymidine) (EC 2.7.1.145, 2.7.1.21), encoded by WP_000068112.1 or SAG0319_RS119895.
- ATP + UMP ⇌ ADP + UDP in the cytosol. UMP Kinase (EC 2.7.4.14, 2.7.4.22, 2.7.4.4), encoded by (WP_001050420.1 or SAG0319_RS121235) or (gmk [WP_000003861.1] or SAG0319_RS112375).
- L-aspartate + GTP + IMP → N6-(1,2-Dicarboxyethyl)-AMP + GDP + 2 H+ + phosphate in the cytosol. Adenylosuccinate Synthase (EC 6.3.4.4), encoded by 1154910.3.1459.peg.
- Cytidine + ITP(3-) → CMP + H+ + IDP(3-) in the cytosol. ITPcytidine 5-phosphotransferase (EC 2.7.4.14), encoded by WP_001084717.1 or SAG0319_RS117070.
- ATP + IDP(3-) ⇌ ADP + ITP(3-) in the cytosol. Nucleoside-Diphosphate Kinase (ATP:IDP) (EC 2.7.4.6), encoded by SAG0319_RS114100 or WP_000438314.1.
- 2-deoxyadenosine + H2O + H+ → Deoxyinosine + Ammonium in the cytosol. Deoxyadenosine Deaminase (EC 3.5.4.4), encoded by SAG0319_RS118620 or WP_000189639.1.
- ATP + 2-deoxyadenosine → ADP + dAMP(2-) + H+ in the cytosol. Deoxyadenosine Kinase (EC 2.7.1.145, 2.7.1.74, 2.7.1.76), encoded by (WP_000909527.1 or SAG0319_RS118085) and SAG0319_RS118085.
- dAMP(2-) + H2O → 2-deoxyadenosine + phosphate in the cytosol. 5-Nucleotidase (dAMP) (EC 3.1.3.5, 3.1.3.89), encoded by SAG0319_RS117340.
- ATP + GMP ⇌ ADP + GDP in the cytosol. Guanylate Kinase (GMP:ATP) (EC 2.7.4.8), encoded by (gmk [WP_000003861.1] or SAG0319_RS112375) or (SAG0319_RS112375 or gmk [WP_000003861.1]).
- GMP + 2 H+ + NADPH → IMP + NADP+ + Ammonium in the cytosol. GMP Reductase (EC 1.7.1.7), encoded by 1154910.3.449.peg.
- H2O + IMP + NAD+ → H+ + NADH + Xanthosine 5-phosphate in the cytosol. IMP Dehydrogenase (EC 1.1.1.205), encoded by 1154910.3.328_19.peg.
- ATP + L-glutamine + H2O + Xanthosine 5-phosphate → AMP + L-glutamate + GMP + 2 H+ + Diphosphate in the cytosol. GMP Synthase (EC 6.3.5.2), encoded by 1154910.3.608_17.peg.
- GMP + H2O → Guanosine + phosphate in the cytosol. 5-Nucleotidase (GMP) (EC 3.1.3.5), encoded by SAG0319_RS117340.
- H2O + Xanthosine 5-phosphate → phosphate + xanthosine in the cytosol. 5-Nucleotidase (XMP) (EC 3.1.3.5), encoded by SAG0319_RS117340.

Subsystem: Nucleotide interconversion